De Novo Triacylglycerol Biosynthesis TG(18:1(11Z)/20:0/20:1(11Z)) (SMP0066221, PW067231)

Organism: Mus musculus
Category: Metabolite Pathway / Metabolic
Propagated by homology from SMP0021728

Description:
A triglyceride (TG, triacylglycerol, TAG, or triacylglyceride) is an ester derived from glycerol and three fatty acids. Triglycerides are the main constituents of body fat in humans and other animals, as well as vegetable fat. They are also present in the blood to enable the bidirectional transference of adipose fat and blood glucose from the liver, and are a major component of human skin oils (Wikipedia). De novo biosynthesis of triglycerides is also known as the phosphatidic acid pathway, and it is mainly associated with the liver and adipose tissue. All membrane-localized enzymes are coloured dark green in the image. First, dihydroxyacetone phosphate (or glycerone phosphate) from glycolysis is used by the cytosolic enzyme glycerol-3-phosphate dehydrogenase [NAD(+)] to synthesize sn-glycerol 3-phosphate. Second, the mitochondrial outer membrane enzyme glycerol-3-phosphate acyltransferase esterifies an acyl-group to the sn-1 position of sn-glycerol 3-phosphate to form 1-acyl-sn-glycerol 3-phosphate (lysophosphatidic acid or LPA). The next three steps are localized to the endoplasmic reticulum membrane. The enzyme 1-acyl-sn-glycerol-3-phosphate acyltransferase converts LPA into phosphatidic acid (1,2-diacyl-sn-glycerol 3-phosphate) by esterifying an acyl-group to the sn-2 position of the glycerol backbone. Next, magnesium-dependent phosphatidate phosphatase catalyzes the conversion of phosphatidic acid into diacylglycerol. Last, the enzyme diacylglycerol O-acyltransferase synthesizes triacylglycerol from diacylglycerol and a fatty acyl-CoA.

Reactions and transport:
1. NADH + Dihydroxyacetone phosphate + Hydrogen Ion => NAD + Glycerol 3-phosphate; enzyme: Glycerol-3-phosphate dehydrogenase [NAD(+)], cytoplasmic (Gpd1)
2. Glycerol 3-phosphate + cis-Vaccenoyl-CoA => Coenzyme A + LPA(18:1(11Z)/0:0); enzyme: Glycerol-3-phosphate acyltransferase 1, mitochondrial (Gpam)
3. Transport: LPA(18:1(11Z)/0:0) [Mitochondrial Outer Membrane] => LPA(18:1(11Z)/0:0) [Endoplasmic Reticulum Membrane]
4. Eicosanoyl-CoA + LPA(18:1(11Z)/0:0) => Coenzyme A + PA(18:1(11Z)/20:0); enzyme: 1-acyl-sn-glycerol-3-phosphate acyltransferase beta (Agpat2)
5. Water + PA(18:1(11Z)/20:0) => DG(18:1(11Z)/20:0/0:0) + Phosphate; enzyme: Phosphatidate phosphatase LPIN1 (Lpin1)
6. DG(18:1(11Z)/20:0/0:0) + Gondoyl-CoA => TG(18:1(11Z)/20:0/20:1(11Z)) + Coenzyme A; enzyme: Diacylglycerol O-acyltransferase 1 (Dgat1)

Linked pathways:
Glycolysis via Dihydroxyacetone phosphate

Proteins:
Diacylglycerol O-acyltransferase 1 (Dgat1, Q9Z2A7); Glycerol-3-phosphate acyltransferase 1, mitochondrial (Gpam, Q61586); Phosphatidate phosphatase LPIN1 (Lpin1, Q91ZP3); 1-acyl-sn-glycerol-3-phosphate acyltransferase beta (Agpat2, Q8K3K7); Glycerol-3-phosphate dehydrogenase [NAD(+)], cytoplasmic (Gpd1, P13707)

Metabolites:
Coenzyme A; DG(18:1(11Z)/20:0/0:0); Dihydroxyacetone phosphate; Eicosanoyl-CoA; Glycerol 3-phosphate; Gondoyl-CoA; Hydrogen Ion; LPA(18:1(11Z)/0:0); NAD; NADH; PA(18:1(11Z)/20:0); Phosphate; TG(18:1(11Z)/20:0/20:1(11Z)); Water; cis-Vaccenoyl-CoA

References:
PMID 8944226, PMID 3027100, PMID 3755721, PMID 3015943, PMID 11792863, PMID 11138012, PMID 16141072